Organism: Schlesneria paludicola DSM 18645
Category: Metabolite Pathway / Metabolic
Propagated by homology from SMP0002057

## Description
This pathway demonstrates the biosynthesis of tetrahydromonapterin in E.coli. However, it is still unclear about biological role of tetrahydromonapterin. GTP cyclohydrolase 1 generates formic acid and 7,8-dihydroneopterin 3'-triphosphate with cofactor GTP and water. 7,8-dihydroneopterin 3'-triphosphate is converted to dihydromonapterin-triphosphate by d-erythro-7,8-dihydroneopterin triphosphate epimerase (folX). Later, dihydromonapterin-triphosphate is hydroxylated to dihydromethysticin, and eventually form tetrahydromonapterin via dihydromonapterin reductase (folM) with cofactor NADPH.

Pathway: Tetrahydromonapterin Biosynthesis (SMP0471977)